One subsystem of AGORA2 Klebsiella pneumoniae ATCC BAA 2146, a genome-scale metabolic model of Klebsiella pneumoniae ATCC BAA 2146, version 2.01: 26 reactions and 34 genes.
Reactions are grouped by the subsystem they have in other AGORA2 strains.

- cellobiose + Water → 2 D-glucose in the cytoplasm. 1,4-beta-D-Glucan glucohydrolase (EC 3.2.1.21), encoded by WP_004151964.1 or WP_004200480.1 or G000_RS10475 or G000_RS09635 or G000_RS0127775.
- Water + alpha-Methyl-D-glucoside ⇌ D-glucose + methanol in the cytoplasm. beta-glucosidase (methyl-alpha-D-glucoside) (EC 3.2.1.21), encoded by WP_004151964.1 or WP_004200480.1 or G000_RS10475 or G000_RS09635.
- Water + beta-Methylglucoside ⇌ D-glucose + methanol in the cytoplasm. beta-glucosidase (EC 3.2.1.21), encoded by G000_RS09635 or G000_RS10475 or WP_004200480.1 or WP_004151964.1.
- 2 Sucrose ⇌ 1F-beta-D-Fructosylsucrose + D-glucose in the cytoplasm. Sucrose:sucrose 1F-beta-D-fructosyltransferase, encoded by WP_002898217.1 or G000_RS20695.
- ATP + cellobiose → 6-Phospho-beta-D-glucosyl-(1,4)-D-glucose + ADP + proton in the cytoplasm. beta-glucoside kinase, cellobiose kinase, encoded by G000_RS19950 or WP_004150819.1.
- Water + Sucrose 6-phosphate → D-Fructose + D-Glucose 6-phosphate in the cytoplasm. beta-fructofuranosidase (EC 3.2.1.26), no gene assigned.
- D-Glucose 6-phosphate + UDPglucose → proton + alpha,alpha-Trehalose 6-phosphate + UDP in the cytoplasm. alpha,alpha-trehalose-phosphate synthase (UDP-forming) (EC 2.4.1.15), encoded by G000_RS14195.
- Water + alpha,alpha-Trehalose 6-phosphate → D-Glucose 6-phosphate + D-glucose in the cytoplasm. trehalose-6-phosphate hydrolase (EC 3.2.1.93), encoded by G000_RS02440.
- Water + alpha,alpha-Trehalose 6-phosphate → hydrogenphosphate + Trehalose in the cytoplasm. trehalose-phosphatase (EC 3.1.3.12), encoded by G000_RS14190.
- Trehalose ⇌ Maltose in the cytoplasm. maltose trehalose isomerase (EC 5.4.99.16), encoded by G000_RS16945.
- Maltose + maltotriose → D-glucose + Maltotetraose in the cytoplasm. Amylomaltase (maltotriose) (EC 2.4.1.25), encoded by G000_RS06635.
- Maltose + Maltotetraose → D-glucose + maltopentaose in the cytoplasm. Amylomaltase (maltotetraose) (EC 2.4.1.25), encoded by G000_RS06635.
- Maltose + maltopentaose → D-glucose + Maltohexaose in the cytoplasm. Amylomaltase (maltopentaose) (EC 2.4.1.25), encoded by G000_RS06635.
- Maltose + Maltohexaose → D-glucose + maltoheptaose in the cytoplasm. Amylomaltase (maltohexaose) (EC 2.4.1.25), encoded by G000_RS06635.
- maltoheptaose + hydrogenphosphate ⇌ D-Glucose 1-phosphate + Maltohexaose in the cytoplasm. Maltodextrin phosphorylase (maltoheptaose) (EC 2.4.1.1), encoded by G000_RS06630 or WP_004151407.1.
- 3-Phospho-D-glyceroyl phosphate + D-Glucose 1-phosphate → 3-Phospho-D-glycerate + Alpha-D-Glucose 1,6-bisphosphate in the cytoplasm. 3 phospho D glyceroyl phosphate alpha D glucose 1 phosphate 6 phosphotransferase, encoded by G000_RS04650 or G000_RS04495.
- 2 D-Glucose 1-phosphate + proton → Alpha-D-Glucose 1,6-bisphosphate + D-glucose in the cytoplasm. D Glucose 1 phosphate D glucose 1 phosphate 6 phosphotransferase irreversible, encoded by WP_002921921.1.
- maltopentaose + hydrogenphosphate ⇌ D-Glucose 1-phosphate + Maltotetraose in the cytoplasm. Maltodextrin phosphorylase (maltopentaose) (EC 2.4.1.1), encoded by G000_RS06630 or WP_004151407.1.
- Maltohexaose + hydrogenphosphate ⇌ D-Glucose 1-phosphate + maltopentaose in the cytoplasm. Maltodextrin phosphorylase (maltohexaose) (EC 2.4.1.1), encoded by G000_RS06630 or WP_004151407.1.
- Water + Maltose → 2 D-glucose in the cytoplasm. Alpha-Glucosidase (EC 3.2.1.20), encoded by WP_002895882.1 or G000_RS21465 or G000_RS24390 or WP_002890351.1.
- Acetyl-CoA + Maltose ⇌ Acetyl-maltose + Coenzyme A in the cytoplasm. maltose O-acetyltransferase (EC 2.3.1.79), encoded by WP_002892030.1 or G000_RS23910.
- Water + Trehalose → 2 D-glucose in the cytoplasm. Alpha, Alpha-Trehalase (EC 3.2.1.28), encoded by G000_RS14650 or G000_RS06210.
- ADP alpha-D-glucoside(2-) → ADP + Glycogen + proton in the cytoplasm. glycogen synthase (ADPGlc) (EC 2.4.1.21), encoded by G000_RS06585.
- Glycogen + hydrogenphosphate → D-Glucose 1-phosphate in the cytoplasm. glycogen phosphorylase, encoded by G000_RS06630 or WP_004151407.1 or G000_RS06590 or WP_002920561.1.
- Water + Maltose 6-phosphate → D-Glucose 6-phosphate + D-glucose in the cytoplasm. maltose-6-phosphate hydrolase (EC 3.2.1.122), encoded by G000_RS05125 or G000_RS05480 or G000_RS17740.
- Water + UDPglucose → D-Glucose 1-phosphate + 2 proton + UMP in the cytoplasm. UDPglucose Pyrophosphohydrolase (EC 3.6.1.45, 3.6.1.8, 3.6.1.9), encoded by G000_RS23800.

Subsystem: Starch and sucrose metabolism